One subsystem of Generated from BioCyc Pathway/Genome Database (eriwitt/SBMLComp), a genome-scale metabolic model of an organism or community that the file does not name: 3 reactions and 3 genes.
The model file names no subsystems; reactions are grouped by the subsystem or pathway that their identifiers have in BiGG, VMH, KEGG or MetaCyc, so a group may be only a fragment of its pathway.

1. Nicotinate-nucleotide:dimethylbenzimidazole, EC 2.4.2.21
   beta-nicotinate D-ribonucleotide + 5,6-dimethylbenzimidazole ⇌ H+ + nicotinate + alpha-ribazole 5'-phosphate  (CCO-CYTOSOL)
   Genes: Sfum_0323

2. CobS, EC 2.7.8.26
   adenosylcobinamide-GDP + alpha-ribazole 5'-phosphate ⇌ adenosylcobalamin 5'-phosphate + GMP + H+  (CCO-CYTOSOL)
   Genes: Sfum_2609

3. Adenosyl cobinamide kinase, EC 2.7.1.156
   adenosylcobinamide + ATP → H+ + adenosyl-cobinamide phosphate + ADP  (CCO-CYTOSOL)
   Genes: Sfum_2608

Genes: Sfum_0323, Sfum_2609, Sfum_2608

Subsystem: superpathway of adenosylcobalamin salvage from cobinamide I